One subsystem of HOT1A3_2OrMore_gapfill_model_SEED_model (wosnat/HOT1A3-model), a genome-scale metabolic model of an organism or community that the file does not name: 10 reactions and 16 genes.
The model file names no subsystems; reactions are grouped by the subsystem or pathway that their identifiers have in BiGG, VMH, KEGG or MetaCyc, so a group may be only a fragment of its pathway.

- O2 + L-Phenylalanine + Tetrahydrobiopterin → H2O + L-Tyrosine + Dihydrobiopterin in the cytosol_0. L Phenylalanine tetrahydrobiopterin oxygen oxidoreductase 4 hydroxylating (EC 1.14.16.1), encoded by ACZ81_RS05480.
- 2-Oxoglutarate + D-Phenylalanine ⇌ Phenylpyruvate + D-Glutamate in the cytosol_0. D-Phenylalanine:2-oxoglutarate aminotransferase (EC 2.6.1.21), encoded by ACZ81_RS11185.
- O2 + Phenylpyruvate → CO2 + 2-Hydroxyphenylacetate in the cytosol_0. Phenylpyruvate:oxygen oxidoreductase (hydroxylating,decarboxylating) (EC 1.13.11.27), encoded by ACZ81_RS07490.
- 2-Oxoglutarate + L-Phenylalanine ⇌ L-Glutamate + Phenylpyruvate in the cytosol_0. L-Phenylalanine:2-oxoglutarate aminotransferase (EC 2.6.1.1, 2.6.1.5, 2.6.1.57), encoded by ACZ81_RS11420 or ACZ81_RS12715 or ACZ81_RS16165 or ACZ81_RS11065.
- O2 + L-Phenylalanine → H2O + CO2 + 2-Phenylacetamide in the cytosol_0. L-Phenylalanine:oxygen 2-oxidoreductase (decarboxylating) (EC 1.11.1.21, 1.11.1.7, 1.13.12.9), encoded by ACZ81_RS16130.
- H2O + H+ + 2-Phenylacetamide ⇌ NH3 + PACT in the cytosol_0. 2-phenylacetamide amidohydrolase (EC 3.5.1.4), encoded by ACZ81_RS07900 or ACZ81_RS19175.
- CoA + (5Z)-7-carboxy-3-oxohept-5-enoyl-CoA ⇌ Acetyl-CoA + 5-Carboxy-2-pentenoyl-CoA in the cytosol_0. 3-oxo-5,6-dehydrosuberyl-CoA thiolase (EC 2.3.1.16), encoded by ACZ81_RS02645 or ACZ81_RS06155 or ACZ81_RS08655.
- Acetyl-CoA + 5 H+ + Succinyl-CoA → CoA + 3-Oxoadipyl-CoA in the cytosol_0. Succinyl-CoA:acetyl-CoA C-acyltransferase (EC 2.3.1.-, 2.3.1.16, 2.3.1.174), encoded by ACZ81_RS08655 or ACZ81_RS02645 or ACZ81_RS06155.
- NAD + 4 H+ + (3S)-3-Hydroxyadipyl-CoA ⇌ NADH + 3-Oxoadipyl-CoA in the cytosol_0. (S)-3-hydroxyacyl-CoA:NAD+ oxidoreductase (EC 1.1.1.157, 1.1.1.35), encoded by ACZ81_RS02650 or ACZ81_RS06160.
- H2O + 5-Carboxy-2-pentenoyl-CoA ⇌ H+ + (3S)-3-Hydroxyadipyl-CoA in the cytosol_0. (3S)-3-hydroxyacyl-CoA hydro-lyase (EC 4.2.1.17), encoded by ACZ81_RS06160 or ACZ81_RS02650 or ACZ81_RS14040.

Subsystem: Phenylalanine metabolism